mevalonate pathway II (archaea) in an organism or community that the file does not name
Subsystem of ecoli_k12 (kshitijtandon/fisabio-gapseq-workshop), a genome-scale metabolic model of an organism or community that the file does not name. It holds 4 reactions and 6 genes.

- 2 Acetyl-CoA <=> CoA + Acetoacetyl-CoA in the cytosol. Acetyl-CoA:acetyl-CoA C-acetyltransferase (EC 2.3.1.16, 2.3.1.9), encoded by NP_415915.1 or NP_416728.1 or NP_416844.1 or NP_417321.2 or YP_026272.1. KEGG R00238; MetaNetX MNXR95194.
- Isopentenyldiphosphate <=> DMAPP in the cytosol. Isopentenyl-diphosphate delta3-delta2-isomerase (EC 5.3.3.2), encoded by NP_417365.1. KEGG R01123; MetaNetX MNXR100796.
- Acetyl-CoA + Butyryl-CoA <=> CoA + 3-Oxohexanoyl-CoA in the cytosol. butanoyl-CoA:acetyl-CoA C-butanoyltransferase (EC 2.3.1.16, 2.3.1.9), encoded by NP_415915.1 or NP_416728.1 or NP_416844.1 or NP_417321.2 or YP_026272.1. KEGG R01177; MetaNetX MNXR95196.
- Isopentenyl phosphate <=> DMAP in the cytosol. Isopentenyl phosphate isomerase (EC 5.3.3.2), encoded by NP_417365.1.